Methionine and cysteine metabolism in Escherichia coli DEC5A
Subsystem of AGORA2 Escherichia coli DEC5A, a genome-scale metabolic model of Escherichia coli DEC5A, version 2.01. It holds 30 reactions and 41 genes.

1. homoserine O-succinyltransferase, EC 2.3.1.46
   L-homoserine + Succinyl-CoA -> CoA + O-Succinyl-L-homoserine  (cytosol)
   Genes: 868155.3.4698.peg

2. O-succinylhomoserine lyase reversible, EC 4.2.99.9
   L-cysteine + O-Succinyl-L-homoserine <-> L-cystathionine + H+ + Succinate  (cytosol)
   Genes: WP_001301705.1 or ECDEC5A_RS03075

3. cystathionine b-lyase, EC 4.4.1.8
   L-cystathionine + H2O -> L-homocysteine + Ammonium + Pyruvate  (cytosol)
   Genes: ECDEC5A_RS07535 or WP_001302355.1

4. Adenosylhomocysteinase, EC 3.3.1.1
   S-Adenosyl-L-homocysteine + H2O <-> Adenosine + L-homocysteine  (cytosol)
   Genes: WP_000891621.1

5. Cystathionine Beta-Synthase, EC 4.2.1.22
   L-homocysteine + L-serine -> L-cystathionine + H2O  (cytosol)
   Genes: 868155.3.2934_5.peg or 868155.3.2941_7.peg

6. Methionine Synthase, EC 2.1.1.13
   5-Methyltetrahydrofolate + L-homocysteine -> H+ + L-methionine + 5,6,7,8-Tetrahydrofolate  (cytosol)
   Genes: 868155.3.4705.peg

7. Methionine Adenosyltransferase, EC 2.5.1.6
   ATP + H2O + L-methionine -> S-Adenosyl-L-methionine + phosphate + Diphosphate  (cytosol)
   Genes: ECDEC5A_RS08385

8. Methyltransferase, EC 2.1.1.-
   5 Methyltetrahydropteroyltri L glutamate + S-Adenosyl-L-homocysteine + H+ <-> S-Adenosyl-L-methionine + Tetrahydropteroyltri L glutamate  (cytosol)
   Genes: ECDEC5A_RS03650 or WP_000153905.1

9. S-adenosyl-L-methionine:(S)-coclaurine-N-methyltransferase
   S-Adenosyl-L-methionine + (S)-Coclaurine <-> S-Adenosyl-L-homocysteine + H+ + (S)-N-Methylcoclaurine  (cytosol)
   Genes: WP_001286575.1 or ECDEC5A_RS15895

10. S-adenosylhomocysteine nucleosidase reversible, EC 3.2.2.9
   S-Adenosyl-L-homocysteine + H2O <-> Adenine + S-Ribosyl-L-homocysteine  (cytosol)
   Genes: ECDEC5A_RS23145 and ECDEC5A_RS23145

11. S-ribosylhomocysteine cleavage enzyme, EC 4.4.1.21
   S-Ribosyl-L-homocysteine -> 4,5-dihydroxy-2,3-pentanedione + L-homocysteine  (cytosol)
   Genes: ECDEC5A_RS09600 or WP_001130215.1

12. 5 methyltetrahydropteroyltriglutamate homocysteine S methyltransferase, EC 2.1.1.14
   5 Methyltetrahydropteroyltri L glutamate + L-homocysteine -> L-methionine + Tetrahydropteroyltri L glutamate  (cytosol)
   Genes: 868155.3.4513_18.peg

13. methionine g lyase, EC 4.4.1.11
   H2O + L-methionine -> 2-Oxobutanoate + Methanethiol + Ammonium  (cytosol)
   Genes: ECDEC5A_RS13715

14. O-succinylhomoserine lyase (elimination), reversible, EC 4.2.99.9
   H2O + O-Succinyl-L-homoserine <-> 2-Oxobutanoate + H+ + Ammonium + Succinate  (cytosol)
   Genes: ECDEC5A_RS03075 or WP_001301705.1

15. L-methionine methanethiol-lyase
   L-methionine <-> 2-Aminobut-2-enoate + Methanethiol  (cytosol)
   Genes: ECDEC5A_RS13715

16. L-methionine-S-oxide reductase, reversible, EC 1.8.4.13, 1.8.4.14
   L-Methionine Sulfoxide + Reduced thioredoxin <-> H2O + L-methionine + Oxidized thioredoxin  (cytosol)
   Genes: ECDEC5A_RS01675

17. cysteine synthase (Thiosulfate), EC 2.5.1.47
   O-Acetyl-L-serine + Reduced thioredoxin + thiosulfate(2-) <-> Acetate + L-cysteine + H+ + Sulfite + Oxidized thioredoxin  (cytosol)
   Genes: ECDEC5A_RS10765

18. Cysteine Desulfhydrase, EC 4.4.1.1
   L-cysteine + H2O -> Hydrogen sulfide + Ammonium + Pyruvate  (cytosol)
   Genes: ECDEC5A_RS07535 or WP_001302355.1

19. cysteine synthase, EC 2.5.1.47
   O-Acetyl-L-serine + Hydrogen sulfide -> Acetate + L-cysteine + H+  (cytosol)
   Genes: 868155.3.2934_5.peg or 868155.3.2941_7.peg

20. Cysteine Transaminase, EC 2.6.1.1, 2.6.1.3
   2-Oxoglutarate + L-cysteine <-> L-glutamate + 3-mercaptopyruvate  (cytosol)
   Genes: WP_000612039.1

21. 2-keto-4-methylthiobutyrate transamination, EC 2.6.1.5, 2.6.1.57
   2-keto-4-methylthiobutyrate + L-glutamate -> 2-Oxoglutarate + L-methionine  (cytosol)
   Genes: ECDEC5A_RS20820

22. 3-Mercaptopyruvate:Cyanide Sulfurtransferase, EC 2.8.1.2
   3-mercaptopyruvate + Sulfite -> Pyruvate + thiosulfate(2-)  (cytosol)
   Genes: ECDEC5A_RS19990 or WP_000951213.1

23. 3-sulfolactate bisulfite-lyase
   3-Sulfolactate <-> H+ + Pyruvate + Sulfite  (cytosol)
   Genes: ECDEC5A_RS15255 or WP_001237796.1

24. 3-Mercaptolactate:NAD+ Oxidoreductase, EC 1.1.1.27
   3-Mercaptolactate + NAD+ <-> H+ + 3-mercaptopyruvate + NADH  (cytosol)
   Genes: ECDEC5A_RS20320

25. 3-Mercaptopyruvate Sulfurtransferase, EC 2.8.1.2
   hydrogen cyanide + 3-mercaptopyruvate -> H+ + Pyruvate + thiocyanate  (cytosol)
   Genes: WP_000951213.1 or ECDEC5A_RS19990

26. O-Acetyl-L-homoserine succinate-lyase (adding cysteine), EC 2.5.1.48
   O-Acetyl-L-homoserine + L-cysteine -> Acetate + L-cystathionine + H+  (cytosol)
   Genes: 868155.3.4633.peg

27. S-adenosyl-L-methionine:S-adenosyl-L-methionine 3-amino-3-carboxypropyltransferase
   3 S-Adenosyl-L-methionine <-> 3 5-Methylthioadenosine + 4 H+ + Nicotianamine  (cytosol)
   Genes: ECDEC5A_RS10765

28. RE3009C
   Phosphoadenosine phosphosulfate + Reduced thioredoxin -> 2 H+ + adenosine 3,5-bismonophosphate(4-) + Sulfite + Oxidized thioredoxin  (cytosol)
   Genes: (unknown gene and ECDEC5A_RS09290) or (WP_000534648.1 or WP_000526515.1 or WP_000213028.1)

29. Serine acetyltransferase (EC 2.3.1.30)
   Acetyl-CoA + L-serine -> O-Acetyl-L-serine + CoA  (cytosol)
   Genes: 868155.3.340_4.peg or 868155.3.341_4.peg or 868155.3.775_1.peg

30. L-Serine Ammonia-Lyase Ec:4.3.1.17
   L-serine -> Ammonium + Pyruvate  (cytosol)
   Genes: (WP_000624305.1 or WP_000622103.1) or ((ECDEC5A_RS07045 or ECDEC5A_RS14440 or ECDEC5A_RS09105) and (ECDEC5A_RS07045 or ECDEC5A_RS14440 or ECDEC5A_RS09105))